One subsystem of AGORA2 Staphylococcus aureus M0562, a genome-scale metabolic model of Staphylococcus aureus M0562, version 2.01: 3 reactions and 1 gene.

- H2O + 1D-myo-inositol 1-phosphate(2-) -> myo-inositol + phosphate in the cytosol. Myo-Inositol 1-Phosphatase (EC 3.1.3.25), encoded by UII_RS09135.
- H2O + 1D-myo-inositol 3-phosphate(2-) -> myo-inositol + phosphate in the cytosol. Myo-Inositol 3-Phosphatase (EC 3.1.3.25), encoded by UII_RS09135.
- H2O + 1D-myo-inositol 4-phosphate(2-) -> myo-inositol + phosphate in the cytosol. Myo-Inositol 4-Phosphatase (EC 3.1.3.25), encoded by UII_RS09135.

Subsystem: Inositol phosphate metabolism